Andres (Talon-Jost/SynCom): linamarin degradation
Organism: an organism or community that the file does not name
15 reactions and 1 gene.

1. cellobiose glucohydrolase, EC 3.2.1.21
   H2O + CELB => 2 beta-D-Glucose  (cytosol)
   Genes: gnl_DSMZ_unitig_0_quiver_consensus_1544705_1542531

2. cellobiose glucohydrolase, EC 3.2.1.21
   H2O + CELB => 2 D-Glucose  (cytosol)
   Genes: gnl_DSMZ_unitig_0_quiver_consensus_1544705_1542531

3. beta-glucosidase (methyl-alpha-D-glucoside), EC 3.2.1.21
   H2O + alpha-Methyl-D-glucoside <=> D-Glucose + Methanol  (cytosol)
   Genes: gnl_DSMZ_unitig_0_quiver_consensus_1544705_1542531

4. beta-glucosidase, EC 3.2.1.21
   H2O + beta-Methylglucoside <=> D-Glucose + Methanol  (cytosol)
   Genes: gnl_DSMZ_unitig_0_quiver_consensus_1544705_1542531

5. beta-D-Glucosyl-2-coumarinate glucohydrolase, EC 3.2.1.21
   H2O + beta-D-Glucosyl-2-coumarinate => D-Glucose + 2-Coumarinate  (cytosol)
   Genes: gnl_DSMZ_unitig_0_quiver_consensus_1544705_1542531

6. D-Glucoside glucohydrolase, EC 3.2.1.21
   H2O + D-Glucoside => D-Glucose + ROH  (cytosol)
   Genes: gnl_DSMZ_unitig_0_quiver_consensus_1544705_1542531

7. Cyanoglycoside glucohydrolase, EC 3.2.1.21
   H2O + Cyanoglycoside => D-Glucose + Cyanohydrin  (cytosol)
   Genes: gnl_DSMZ_unitig_0_quiver_consensus_1544705_1542531

8. cellobiose glucohydrolase, EC 3.2.1.21
   H2O + beta-Cellobiose => 2 beta-D-Glucose  (cytosol)
   Genes: gnl_DSMZ_unitig_0_quiver_consensus_1544705_1542531

9. cellobiose glucohydrolase, EC 3.2.1.21
   H2O + alpha-Cellobiose => 2 ALPHA-D-GLUCOSE  (cytosol)
   Genes: gnl_DSMZ_unitig_0_quiver_consensus_1544705_1542531

10. Cyanoglycoside glucohydrolase, EC 3.2.1.21
   H2O + Cyanoglycoside => beta-D-Glucose + Cyanohydrin  (cytosol)
   Genes: gnl_DSMZ_unitig_0_quiver_consensus_1544705_1542531

11. Cyanoglycoside glucohydrolase, EC 3.2.1.21
   H2O + Cyanoglycoside => Cyanohydrin + ALPHA-D-GLUCOSE  (cytosol)
   Genes: gnl_DSMZ_unitig_0_quiver_consensus_1544705_1542531

12. beta-D-Glucosyl-2-coumarinate glucohydrolase, EC 3.2.1.21
   H2O + beta-D-Glucosyl-2-coumarinate => beta-D-Glucose + 2-Coumarinate  (cytosol)
   Genes: gnl_DSMZ_unitig_0_quiver_consensus_1544705_1542531

13. beta-D-Glucosyl-2-coumarinate glucohydrolase, EC 3.2.1.21
   H2O + beta-D-Glucosyl-2-coumarinate => 2-Coumarinate + ALPHA-D-GLUCOSE  (cytosol)
   Genes: gnl_DSMZ_unitig_0_quiver_consensus_1544705_1542531

14. 1,4-beta-D-Glucan glucohydrolase, EC 3.2.1.21
   H2O + Cellulose => beta-D-Glucose  (cytosol)
   Genes: gnl_DSMZ_unitig_0_quiver_consensus_1544705_1542531

15. Extracellular cellulose degradation, EC 3.2.1.21
   499 H2O + Cellulose-e0 => 500 D-Glucose  (extracellular space)
   Genes: gnl_DSMZ_unitig_0_quiver_consensus_1544705_1542531